Model Exported from COBRA Toolbox (hongzhonglu/yeast_GEM_multi_omics_analysis): Sphingoglycolipid metabolism
Organism: Saccharomyces cerevisiae S288C
13 reactions and 6 genes.

reaction | equation | compartment | EC | gene rule | PMID
r_0749: MIPC synthase | GDP-alpha-D-mannose + inositol-P-ceramide B' (C24) → GDP + H+ + mannosylinositol phosphorylceramide B' (C24) | cytoplasm | - | (CSG2 [YBR036C] and CSH1 [YBR161W]) or (CSG2 [YBR036C] and SUR1 [YPL057C]) | -
r_0750: MIPC synthase | GDP-alpha-D-mannose + inositol-P-ceramide B' (C26) → GDP + H+ + mannosylinositol phosphorylceramide B' (C26) | cytoplasm | - | (CSG2 [YBR036C] and CSH1 [YBR161W]) or (CSG2 [YBR036C] and SUR1 [YPL057C]) | -
r_0751: MIPC synthase | GDP-alpha-D-mannose + inositol-P-ceramide B (C24) → GDP + H+ + mannosylinositol phosphorylceramide B (C24) | cytoplasm | - | (CSG2 [YBR036C] and CSH1 [YBR161W]) or (CSG2 [YBR036C] and SUR1 [YPL057C]) | -
r_3387: inositolphosphotransferase (PI (1-18:1, 2-18:1) MIPC-B (C24)) | mannosylinositol phosphorylceramide B (C24) + 1-phosphatidyl-1D-myo-inositol (1-18:1, 2-18:1) → inositol phosphomannosylinositol phosphoceramide B (C24) + diglyceride (1-18:1, 2-18:1) | cytoplasm | - | IPT1 [YDR072C] | -
r_0752: MIPC synthase | GDP-alpha-D-mannose + inositol-P-ceramide B (C26) → GDP + H+ + mannosylinositol phosphorylceramide B (C26) | cytoplasm | - | (CSG2 [YBR036C] and CSH1 [YBR161W]) or (CSG2 [YBR036C] and SUR1 [YPL057C]) | -
r_0753: MIPC synthase | GDP-alpha-D-mannose + inositol-P-ceramide C (C24) → GDP + H+ + mannosylinositol phosphorylceramide C (C24) | cytoplasm | - | (CSG2 [YBR036C] and CSH1 [YBR161W]) or (CSG2 [YBR036C] and SUR1 [YPL057C]) | -
r_0754: MIPC synthase | GDP-alpha-D-mannose + inositol-P-ceramide C (C26) → GDP + H+ + mannosylinositol phosphorylceramide C (C26) | cytoplasm | - | (CSG2 [YBR036C] and CSH1 [YBR161W]) or (CSG2 [YBR036C] and SUR1 [YPL057C]) | -
r_0755: MIPC synthase | GDP-alpha-D-mannose + inositol-P-ceramide D (C24) → GDP + H+ + mannosylinositol phosphorylceramide D (C24) | cytoplasm | - | (CSG2 [YBR036C] and CSH1 [YBR161W]) or (CSG2 [YBR036C] and SUR1 [YPL057C]) | -
r_0756: MIPC synthase | GDP-alpha-D-mannose + inositol-P-ceramide D (C26) → GDP + H+ + mannosylinositol phosphorylceramide D (C26) | cytoplasm | - | (CSG2 [YBR036C] and CSH1 [YBR161W]) or (CSG2 [YBR036C] and SUR1 [YPL057C]) | -
r_3433: IPC synthase (PI (1-16:1, 2-18:1) ceramide-1 (C24)) | ceramide-1 (C24) + 1-phosphatidyl-1D-myo-inositol (1-16:1, 2-18:1) → inositol-P-ceramide A (C24) + diglyceride (1-16:1, 2-18:1) | cytoplasm | - | KEI1 [YDR367W] and AUR1 [YKL004W] | -
r_0747: MIPC synthase | GDP-alpha-D-mannose + inositol-P-ceramide A (C24) → GDP + H+ + mannosylinositol phosphorylceramide A (C24) | cytoplasm | - | (CSG2 [YBR036C] and CSH1 [YBR161W]) or (CSG2 [YBR036C] and SUR1 [YPL057C]) | -
r_3443: IPC synthase (PI (1-18:1, 2-18:1) ceramide-1 (C26)) | ceramide-1 (C26) + 1-phosphatidyl-1D-myo-inositol (1-18:1, 2-18:1) → inositol-P-ceramide A (C26) + diglyceride (1-18:1, 2-18:1) | cytoplasm | - | KEI1 [YDR367W] and AUR1 [YKL004W] | -
r_0748: MIPC synthase | GDP-alpha-D-mannose + inositol-P-ceramide A (C26) → GDP + H+ + mannosylinositol phosphorylceramide A (C26) | cytoplasm | - | (CSG2 [YBR036C] and CSH1 [YBR161W]) or (CSG2 [YBR036C] and SUR1 [YPL057C]) | -